One subsystem of Gut microbiome atlas model msp_1205, a genome-scale metabolic model of Comamonas kerstersii (metagenomic species pangenome msp_1205): 3 reactions.
The model file names no subsystems; reactions are grouped by the subsystem or pathway that their identifiers have in BiGG, VMH, KEGG or MetaCyc, so a group may be only a fragment of its pathway.

- 2 Geranylgeranyl diphosphate → PPi + Prephytoene diphosphate in the cytosol. Geranylgeranyl-diphosphate:geranylgeranyl-diphosphate (EC 2.5.1.32), no gene assigned.
- Prephytoene diphosphate → PPi + 15-cis-Phytoene in the cytosol. prephytoene diphosphate:geranylgeranyl-diphosphate (EC 2.5.1.32), no gene assigned.
- Prephytoene diphosphate → PPi + Phytoene in the cytosol. prephytoene diphosphate:geranylgeranyl-diphosphate (EC 2.5.1.32), no gene assigned.

Subsystem: Carotenoid biosynthesis